One subsystem of Gut microbiome atlas model msp_0244, a genome-scale metabolic model of [Ruminococcus] sp. CAG:60 / Blautia sp. 2789STDY5608836 (metagenomic species pangenome msp_0244): 14 reactions.
The model file names no subsystems; reactions are grouped by the subsystem or pathway that their identifiers have in BiGG, VMH, KEGG or MetaCyc, so a group may be only a fragment of its pathway.

1. ATP:D-ribose 5-phosphotransferase, EC 2.7.1.15
   ATP + D-Ribose -> ADP + ribose-5-phosphate  (cytosol)

2. ATP:D-ribose-5-phosphate pyrophosphotransferase, EC 2.7.6.1
   ATP + ribose-5-phosphate -> AMP + PRPP  (cytosol)

3. D-Ribose-5-phosphate ketol-isomerase, EC 5.3.1.6
   ribose-5-phosphate <-> D-Ribulose5-phosphate  (cytosol)

4. D-Ribulose-5-phosphate 3-epimerase, EC 5.1.3.1
   D-Ribulose5-phosphate <-> D-Xylulose5-phosphate  (cytosol)

5. D-Ribose 1,5-phosphomutase, EC 5.4.2.2, 5.4.2.7
   Ribose 1-phosphate <-> ribose-5-phosphate  (cytosol)

6. ATP:2-dehydro-3-deoxy-D-gluconate 6-phosphotransferase, EC 2.7.1.45
   ATP + 2-keto-3-deoxygluconate -> ADP + 2-Keto-3-deoxy-6-phosphogluconate  (cytosol)

7. ATP:D-Gluconate 6-phosphotransferase, EC 2.7.1.12
   ATP + GLCN -> ADP + 6-Phospho-D-gluconate  (cytosol)

8. 6-Phospho-D-glucono-1,5-lactone lactonohydrolase, EC 3.1.1.31
   H2O + 6-phospho-D-glucono-1-5-lactone -> H+ + 6-Phospho-D-gluconate  (cytosol)

9. 2-Deoxy-D-ribose 1-phosphate 1,5-phosphomutase, EC 5.4.2.7
   deoxyribose-1-phosphate <-> deoxyribose-5-phosphate  (cytosol)

10. 2-Deoxy-D-ribose-5-phosphate acetaldehyde-lyase, EC 4.1.2.4
   deoxyribose-5-phosphate <-> Acetaldehyde + Glyceraldehyde3-phosphate  (cytosol)

11. Sedoheptulose-7-phosphate:D-glyceraldehyde-3-phosphate, EC 2.2.1.1
   Glyceraldehyde3-phosphate + Sedoheptulose7-phosphate -> ribose-5-phosphate + D-Xylulose5-phosphate  (cytosol)

12. Sedoheptulose-7-phosphate:D-glyceraldehyde-3-phosphate, EC 2.2.1.2
   Glyceraldehyde3-phosphate + Sedoheptulose7-phosphate <-> D-fructose-6-phosphate + D-Erythrose4-phosphate  (cytosol)

13. Deoxyribokinase, EC 2.7.1.15
   ADP + deoxyribose-5-phosphate <-> ATP + Thyminose  (cytosol)

14. glycerate kinase, EC 2.7.1.31
   ATP + Glycerate -> ADP + 2-Phospho-D-glycerate  (cytosol)

Subsystem: Pentose phosphate pathway